Cardiolipin Biosynthesis CL(i-12:0/i-17:0/20:0/i-20:0) (PW473335)

Organism: Homo sapiens
Category: Metabolic

Summary:
Cardiolipin (CL) is an important component of the inner mitochondrial membrane where it constitutes about 20% of the total lipid composition. It is essential for the optimal function of numerous enzymes that are involved in mitochondrial energy metabolism (Wikipedia). Cardiolipin biosynthesis occurs mainly in the mitochondria, but there also exists an alternative synthesis route for CDP-diacylglycerol that takes place in the endoplasmic reticulum. This second route may supplement this pathway. All membrane-localized enzymes are coloured dark green in the image. First, dihydroxyacetone phosphate (or glycerone phosphate) from glycolysis is used by the cytosolic enzyme glycerol-3-phosphate dehydrogenase [NAD(+)] to synthesize sn-glycerol 3-phosphate. Second, the mitochondrial outer membrane enzyme glycerol-3-phosphate acyltransferase esterifies an acyl-group to the sn-1 position of sn-glycerol 3-phosphate to form 1-acyl-sn-glycerol 3-phosphate (lysophosphatidic acid or LPA). Third, the enzyme 1-acyl-sn-glycerol-3-phosphate acyltransferase converts LPA into phosphatidic acid (PA or 1,2-diacyl-sn-glycerol 3-phosphate) by esterifying an acyl-group to the sn-2 position of the glycerol backbone. PA is then transferred to the inner mitochondrial membrane to continue cardiolipin synthesis. Fourth, magnesium-dependent phosphatidate cytidylyltransferase catalyzes the conversion of PA into CDP-diacylglycerol. Fifth, CDP-diacylglycerol--glycerol-3-phosphate 3-phosphatidyltransferase synthesizes phosphatidylglycerophosphate (PGP). Sixth, phosphatidylglycerophosphatase and protein-tyrosine phosphatase dephosphorylates PGP to form phosphatidylglycerol (PG). Last, cardiolipin synthase catalyzes the synthesis of cardiolipin by transferring a phosphatidyl group from a second CDP-diacylglycerol to PG. It requires a divalent metal cation cofactor.

Proteins:
Glycerol-3-phosphate dehydrogenase [NAD(+)], cytoplasmic (GPD1, P21695); 1-Acyl-sn-glycerol-3-phosphate acyltransferase epsilon (AGPAT5, Q9NUQ2); Phosphatidate cytidylyltransferase 2 (CDS2, O95674); CDP-diacylglycerol--glycerol-3-phosphate 3-phosphatidyltransferase, mitochondrial (PGS1, Q32NB8); Phosphatidylglycerophosphatase and protein-tyrosine phosphatase 1 (PTPMT1, Q8WUK0); Cardiolipin synthase (CRLS1, Q9UJA2); Glycerol-3-phosphate acyltransferase

Genes in the diagram:
GPAM

Metabolites:
CDP-DG(i-12:0/i-17:0); Coenzyme A; Cytidine monophosphate; Cytidine triphosphate; Dihydroxyacetone phosphate; Glycerol 3-phosphate; Hydrogen Ion; Isododecanoyl-CoA; Isoheptadecanoyl-CoA; LysoPA(i-12:0/0:0); NAD; NADH; PA(i-12:0/i-17:0); PG(16:0/16:0); PGP(i-12:0/i-17:0); Phosphate; Pyrophosphate; Water

Reactions among these elements:
1. Dihydroxyacetone phosphate + NADH => Glycerol 3-phosphate + NAD; catalyst: Glycerol-3-phosphate dehydrogenase [NAD(+)], cytoplasmic (GPD1)
2. Isododecanoyl-CoA + Glycerol 3-phosphate => Coenzyme A + LysoPA(i-12:0/0:0); catalyst: Glycerol-3-phosphate acyltransferase (GPAM)
3. LysoPA(i-12:0/0:0) + Isoheptadecanoyl-CoA => PA(i-12:0/i-17:0) + Coenzyme A; catalyst: 1-Acyl-sn-glycerol-3-phosphate acyltransferase epsilon (AGPAT5)
4. Cytidine triphosphate + PA(i-12:0/i-17:0) => Pyrophosphate + CDP-DG(i-12:0/i-17:0); catalyst: Phosphatidate cytidylyltransferase 2 (CDS2)
5. CDP-DG(i-12:0/i-17:0) + Glycerol 3-phosphate => PGP(i-12:0/i-17:0) + Cytidine monophosphate; catalyst: CDP-diacylglycerol--glycerol-3-phosphate 3-phosphatidyltransferase, mitochondrial (PGS1)

References:
PMID 16678169, PMID 21173190, PMID 22409430, PMID 16460752